795 (SBRG/Pseudomonas_putida_GEMs): genome-scale metabolic model of an organism or community that the file does not name
File 795-Final.xml in the GitHub repository SBRG/Pseudomonas_putida_GEMs.

The model has 3083 reactions, 2502 metabolites and 1734 genes. Metabolites by compartment: cytosol 1515, compartment p 487, extracellular space 405, chloroplast 52, mitochondrion 28, endoplasmic reticulum 13, compartment w 2.
The model file names no subsystems; reactions are grouped by the subsystem or pathway that their identifiers have in BiGG, VMH, KEGG or MetaCyc, so a group may be only a fragment of its pathway.

Subsystems (reactions, genes):
- Exchange and demand reactions: 431, 0
- Transport, Inner Membrane: 289, 244
- Transport, Outer Membrane: 165, 36
- Cofactor and Prosthetic Group Biosynthesis: 158, 169
- Transport, Outer Membrane Porin: 157, 24
- Glycerophospholipid metabolism: 145, 24
- Fatty Acid Metabolism: 140, 14
- PHAs Metabolism: 126, 10
- Cell Envelope Biosynthesis: 105, 49
- Alternate Carbon Metabolism: 95, 134
- Nucleotide Salvage Pathway: 91, 65
- Inorganic Ion Transport and Metabolism: 72, 77
- Transport, ABC system: 51, 63
- Transport: 49, 30
- Reactions with no subsystem: 47, 53
- Arginine and proline metabolism: 39, 57
- Membrane Lipid Metabolism: 38, 26
- Iron uptake and metabolism: 36, 27
- Murein Recycling: 34, 18
- Alginate biosynthesis: 31, 11
- Aromatic Compounds Degradation, Toluene Pathway: 25, 17
- Aromatic Compounds Degradation, B Ketoadipate pathway: 23, 35
- Oxidative Phosphorylation: 23, 72
- Purine and Pyrimidine Biosynthesis: 22, 29
- tRNA charging: 21, 22
- Alternate Carbon and Nitrogen source, Amines and Polyamines Metabolism: 21, 22
- Valine, leucine, and isoleucine metabolism: 19, 19
- Tyrosine, Tryptophan, and Phenylalanine Metabolism: 19, 27
- Transport, solvent extrusion: 19, 16
- Histidine metabolism: 18, 22
- Lysine metabolism: 16, 13
- Threonine and Lysine Metabolism: 16, 23
- Methionine Metabolism: 15, 19
- Murein Biosynthesis: 15, 11
- Alternate Carbon and Nitrogen source, Dipeptide Metabolism: 14, 3
- Cell Envelope Biosynthesis, LPS Biosynthesis: 14, 6
- Glycolysis / Gluconeogenesis: 14, 17
- Nitrogen metabolism: 13, 17
- Cysteine Metabolism: 12, 23
- Citric Acid Cycle: 11, 14
- Lipopolysaccharide Biosynthesis / Recycling: 11, 12
- Phenylalanine, tyrosine and tryptophan biosynthesis: 11, 14
- Cell Envelope Biosynthesis, Lipid A Biosynthesis: 11, 8
- Folate Metabolism: 11, 21
- Valine, leucine and isoleucine degradation: 10, 7
- Alanine and Aspartate Metabolism: 10, 13
- Xenobiotic tolerance: 10, 9
- Pentose phosphate pathway: 10, 14
- Alternate Carbon and Nitrogen source, D Amino acids Metabolism: 9, 4
- Sulfur metabolism: 9, 10
- Amino Acid Metabolism: 9, 6
- Porphyrin and chlorophyll metabolism: 9, 10
- Fatty acid biosynthesis: 9, 7
- Glycine and Serine Metabolism: 9, 19
- Cofactor and Prosthetic Group Biosynthesis, Queuosine biosynthesis: 9, 3
- Heavy Metal Tolerance: 8, 7
- Pyruvate metabolism: 7, 15
- Fatty acid activation: 7, 2
- Anaplerotic Reactions: 7, 12
- Cell Envelope Biosynthesis, O antigen Biosynthesis: 7, 9
- Carbohydrates and related molecules: 7, 6
- Cofactor and Prosthetic Group Biosynthesis,  Pyrroloquinoline quinone biosynthesis: 6, 4
- Aromatic Compounds Degradation, Nicotinic acid pathway: 6, 7
- Tyrosine metabolism: 5, 5
- Alternate Carbon, Ascorbate and Aldarate Metabolism: 5, 5
- Methylglyoxal Metabolism: 5, 4
- Vitamins and Cofactor Biosynthesis: 5, 5
- Selenoamino acid metabolism: 5, 5
- Aromatic Compounds Degradation, Phenylacetyl CoA Catabolom: 5, 7
- Glutamate metabolism: 5, 8
- Glyoxylate and dicarboxylate metabolism: 5, 5
- Aliphatic open-chain ketones metabolism: 5, 1
- Butanoate metabolism: 4, 4
- Glycine, serine and threonine metabolism: 4, 5
- Phosphonate and phosphinate metabolism: 4, 5
- Tryptophan metabolism: 4, 5
- Alternate Carbon and Nitrogen source, Nucleotide Metabolism: 4, 4
- Aromatic Compound degradation: 4, 5
- Pyrimidine metabolism: 4, 5
- Aromatic Compounds Degradation, Gallic acid Metabolism: 4, 6
- Starch and sucrose metabolism: 4, 3
- Purine metabolism: 4, 4
- Lipopolysaccharide/O-antigen Biosynthesis: 4, 5
- Propanoate metabolism: 4, 3
- Central Metabolism: 4, 6
- Biosynthesis of steroids: 4, 5
- Alternate Carbon and Nitrogen source, Hydroxy proline metabolism: 3, 3
- Alternate Carbon: 3, 3
- Cell Envelope Biosynthesis, Cellulose Metabolism: 3, 4
- Cofactor and Prosthetic Group Biosynthesis, Porphyrin and Chlorophyll Metabolism: 3, 3
- Glutathione metabolism: 3, 7
- Cofactor and Prosthetic Group Biosynthesis, FeS clusters metabolism: 3, 5
- Amino acids and related molecules: 3, 4
- Transport, periplasmatic: 3, 3
- TCA cycle: 3, 5
- Cofactor and Prosthetic Group Metabolism: 3, 6
- Pyrimidine catabolism: 3, 4
- Valine, leucine and isoleucine biosynthesis: 3, 5
- Transport, extracellular: 3, 0
- Cell Wall/Membrane/Envelope Metabolism: 3, 4
- Alternate Carbon and Nitrogen source, Ectoine Metabolism: 2, 2
- Methionine and cysteine metabolism: 2, 2
- Redox Metabolism: 2, 3
- Biomass and maintenance functions: 2, 1
- ROS Detoxification: 2, 4
- Folate biosynthesis: 2, 3
- Intracellular demand: 2, 0
- Fatty acid synthesis: 2, 3
- Glycolysis: 2, 4
- Glyoxylate Metabolism: 2, 2
- Glycine, serine, alanine, and threonine metabolism: 2, 2
- Nucleotide Metabolism: 2, 3
- Cofactor biosynthesis: Vitamin B12: 2, 3
- Gluconeogenesis: 2, 2
- Respiration: 2, 1
- Inorganic polyphosphates metabolism: 2, 1
- Nucleotides: 2, 4
- Fructose and mannose metabolism: 2, 2
- Glutamate metabolism;Glutathione metabolism: 2, 3
- Energy Metabolism: 2, 2
- Cofactor biosynthesis: Riboflavin biosynthesis: 2, 2
- Carbohydrate Metabolism: 2, 4
- Benzoate degradation: 1, 2
- Cofactor and Prosthetic Group Biosynthesis, Thiamine Metabolism: 1, 0
- beta-Alanine metabolism: 1, 3
- Biotin metabolism: 1, 1
- Other Amino Acid Metabolism: 1, 3
- Fatty Acid Degradation: 1, 2
- Methane metabolism: 1, 5
- Glycogen and sucrose metabolism: 1, 1
- Glycerolipid metabolism: 1, 2
- Terpenoid backbone biosynthesis: 1, 1
- Heme Degradation: 1, 2
- Inositol Metabolism: 1, 1
- Aromatic Compounds Degradation, Homogentisate pathway: 1, 2
- UREA CYCLE: 1, 3
- Glutamate metabolism;Nitrogen metabolism: 1, 1
- Cofactor and Prosthetic Group Biosynthesis, Pantothenate and CoA Biosynthesis: 1, 1
- Purine metabolism (De novo): 1, 1
- Alkaloid biosynthesis II: 1, 1
- Photosynthesis: 1, 2
- Amino acid metabolism: Lysine biosynthesis: 1, 5
- 4 hydroxyphenylacetate catabolism: 1, 1
- Steroid Metabolism: 1, 1
- CoA Catabolism: 1, 1
- VITAMIN A METABOLISM: 1, 2
- Sphingolipid metabolism: 1, 6
- Limonene and pinene degradation: 1, 3
- Hyaluronan metabolism: 1, 1
- Arginine and proline metabolism;Urea cycle and metabolism of amino groups: 1, 1
- Cellulose Metabolism: 1, 1
- Other function: 1, 2
- Nucleotide sugar metabolism: 1, 2
- Energy Production and Conversion: 1, 1
- GlycolysisGluconeogenesis: 1, 1
- Glycine, serine and threonine metabolism;Lysine biosynthesis: 1, 1
- Lipopolysaccharide biosynthesis: 1, 1
- Pantothenate and CoA biosynthesis: 1, 1
- Cofactor biosynthesis: Vitamin B6: 1, 1
- Amino acid metabolism: Phenylalanine, Tyrosine, Tryptophan biosynthesis: 1, 1
- Riboflavin metabolism: 1, 2
- Nucleotides and nucleic acids: 1, 1
- Aminosugars metabolism: 1, 1
- Formaldehyde Metabolism: 1, 1
- Cysteine metabolism;Sulfur metabolism: 1, 4
- Alternate Carbon, Butanediol Metabolism: 1, 4
- Aromatic Acid Breakdown: 1, 1

Biomass reaction Biomass P putida KT2440 aa DNA RNA ATP murein FA ions: 0.000223 10-Formyltetrahydrofolate [cytosol] + 0.000223 [2Fe-2S] iron-sulfur cluster [cytosol] + 0.000223 [4Fe-4S] iron-sulfur cluster [cytosol] + 0.000223 5-Methyltetrahydrofolate [cytosol] + 0.000279 Acetyl-CoA [cytosol] + 0.598267 L-Alanine [cytosol] + 0.000223 S-Adenosyl-L-methionine [cytosol] + 0.354251 L-Arginine [cytosol] + 0.158931 L-Asparagine [cytosol] + 0.284685 L-Aspartate [cytosol] + 46.9189 ATP [cytosol] + 0.000223 Biotinyl 5 AMP [cytosol] + 0.004226 Calcium [cytosol] + 0.000223 Chorismate [cytosol] + 0.004226 Chloride [cytosol] + 0.000167 Coenzyme A [cytosol] + 0.002817 Co2+ [cytosol] + 0.159783 CTP [cytosol] + 0.002817 Copper [cytosol] + 0.055652 L-Cysteine [cytosol] + 0.010804 DATP [cytosol] + 0.01721 DCTP [cytosol] + 0.017423 DGTP [cytosol] + 0.010854 DTTP [cytosol] + 0.000223 Flavin adenine dinucleotide oxidized [cytosol] + 0.00634 Fe2+ [cytosol] + 0.00634 Iron (Fe3+) [cytosol] + 0.251507 L-Glutamine [cytosol] + 0.301809 L-Glutamate [cytosol] + 0.431309 Glycine [cytosol] + 0.210704 GTP [cytosol] + 41.3974 H2O [cytosol] + 0.000223 Heme O [cytosol] + 0.126289 L-Histidine [cytosol] + 0.244551 L-Isoleucine [cytosol] + 0.158509 Potassium [cytosol] + 0.628769 L-Leucine [cytosol] + 3e-06 Lipoate (protein bound) [cytosol] + 0.180336 L-Lysine [cytosol] + 3.1e-05 Malonyl CoA [cytosol] + 0.122008 L-Methionine [cytosol] + 0.007044 Magnesium [cytosol] + 0.000223 5,10-Methylenetetrahydrofolate [cytosol] + 0.002817 Molybdate [cytosol] + 0.012699 Two disacharide linked murein units, pentapeptide crosslinked tetrapeptide (A2pm->D-ala) (middle of chain) [compartment p] + 0.003522 Sodium [cytosol] + 0.001786 Nicotinamide adenine dinucleotide [cytosol] + 4.4e-05 Nicotinamide adenine dinucleotide - reduced [cytosol] + 0.000111 Nicotinamide adenine dinucleotide phosphate [cytosol] + 0.000335 Nicotinamide adenine dinucleotide phosphate - reduced [cytosol] + 0.010567 Ammonium [cytosol] + 0.002817 Nickel [cytosol] + 0.00858 Phosphatidylethanolamine (dihexadecanoyl, n-C16:0) [cytosol] + 0.042623 Phosphatidylethanolamine (dihexadec-9enoyl, n-C16:1) [cytosol] + 0.002855 Phosphatidylethanolamine (dioctadecanoyl, n-C18:0) [cytosol] + 0.019426 Phosphatidylethanolamine (dioctadec-11-enoyl, n-C18:1) [cytosol] + 0.004743 Phosphatidylglycerol (dihexadecanoyl, n-C16:0) [cytosol] + 0.023561 Phosphatidylglycerol (dihexadec-9-enoyl, n-C16:1) [cytosol] + 0.001578 Phosphatidylglycerol (dioctadecanoyl, n-C18:0) [cytosol] + 0.010738 Phosphatidylglycerol (dioctadec-11-enoyl, n-C18:1) [cytosol] + 0.191038 L-Phenylalanine [cytosol] + 0.000223 Protoheme [cytosol] + 0.011635 Phospho 6 heptosyl 1 3 ethanolaminephosphate 2 phospho 4 heptosyl 1 5 kdo2 lipidA [cytosol] + 0.26328 L-Proline [cytosol] + 0.03327 Putrescine [cytosol] + 0.000223 Pyridoxal 5'-phosphate [cytosol] + 0.000223 Ubiquinol-8 [cytosol] + 0.000223 Riboflavin [cytosol] + 0.301274 L-Serine [cytosol] + 0.000223 Siroheme [cytosol] + 0.003522 Sulfate [cytosol] + 9.8e-05 Succinyl-CoA [cytosol] + 0.000223 5,6,7,8-Tetrahydrofolate [cytosol] + 0.256324 L-Threonine [cytosol] + 0.077592 L-Tryptophan [cytosol] + 0.135921 L-Tyrosine [cytosol] + 5.5e-05 Undecaprenyl diphosphate [cytosol] + 0.143215 UTP [cytosol] + 0.389034 L-Valine [cytosol] + 0.002817 Zinc [cytosol] => 46.7502 ADP [cytosol] + 46.7502 H+ [cytosol] + 46.7467 Phosphate [cytosol] + 0.73868 Diphosphate [cytosol]

Biomass reaction Biomass P putida KT2440 aa DNA RNA ATP murein FA ions soluble: 0.000223 10-Formyltetrahydrofolate [cytosol] + 0.000223 [2Fe-2S] iron-sulfur cluster [cytosol] + 0.000223 [4Fe-4S] iron-sulfur cluster [cytosol] + 0.000223 5-Methyltetrahydrofolate [cytosol] + 0.000279 Acetyl-CoA [cytosol] + 0.000223 Adenosylcobalamin [cytosol] + 0.598267 L-Alanine [cytosol] + 0.000223 S-Adenosyl-L-methionine [cytosol] + 0.354251 L-Arginine [cytosol] + 0.158931 L-Asparagine [cytosol] + 0.284685 L-Aspartate [cytosol] + 46.9189 ATP [cytosol] + 0.000223 Bis-molybdopterin guanine dinucleotide [cytosol] + 0.000223 Biotinyl 5 AMP [cytosol] + 0.004226 Calcium [cytosol] + 0.000223 Chorismate [cytosol] + 0.004226 Chloride [cytosol] + 1.8e-05 Cardiolipin (tetratetradecanoyl, n-C14:0) [compartment p] + 0.000578 Cardiolipin (tetrahexadecanoyl, n-C16:0) [compartment p] + 0.002873 Cardiolipin (tetrahexadec-9-enoyl, n-C16:1) [compartment p] + 0.000192 Cardiolipin (tetraoctadecanoyl, n-C18:0) [compartment p] + 0.001309 Cardiolipin (tetraoctadec-11-enoyl, n-C18:1) [compartment p] + 0.000167 Coenzyme A [cytosol] + 0.002817 Co2+ [cytosol] + 0.00041 Cyclopropane phosphatidylethanolamine (dihexadec-9,10-cyclo-anoyl, n-C16:0 cyclo) [cytosol] + 0.000226 Cyclopropane phosphatidylglycerol (dihexadec-9,10-cyclo-anoyl, n-C16:0 cyclo) [cytosol] + 0.159783 CTP [cytosol] + 0.002817 Copper [cytosol] + 0.055652 L-Cysteine [cytosol] + 0.010804 DATP [cytosol] + 0.01721 DCTP [cytosol] + 0.017423 DGTP [cytosol] + 0.010854 DTTP [cytosol] + 0.000223 Flavin adenine dinucleotide oxidized [cytosol] + 0.00634 Fe2+ [cytosol] + 0.00634 Iron (Fe3+) [cytosol] + 0.251507 L-Glutamine [cytosol] + 0.301809 L-Glutamate [cytosol] + 0.431309 Glycine [cytosol] + 0.000223 Reduced glutathione [cytosol] + 0.210704 GTP [cytosol] + 41.3974 H2O [cytosol] + 0.000223 Heme O [cytosol] + 0.126289 L-Histidine [cytosol] + 0.244551 L-Isoleucine [cytosol] + 0.158509 Potassium [cytosol] + 0.628769 L-Leucine [cytosol] + 0.000223 Lipoate (protein bound) [cytosol] + 0.008696 Lipopolysacharide LPS from P putida KT2440 [extracellular space] + 0.180336 L-Lysine [cytosol] + 3.1e-05 Malonyl CoA [cytosol] + 0.122008 L-Methionine [cytosol] + 0.007044 Magnesium [cytosol] + 0.000223 5,10-Methylenetetrahydrofolate [cytosol] + 0.002817 Manganese [cytosol] + 0.002817 Molybdate [cytosol] + 0.000223 Molybdopterin guanine dinucleotide [cytosol] + 0.001979 Two linked disacharide tripeptide murein units (uncrosslinked, middle of chain) [compartment p] + 0.000326 Two disacharide linked murein units, tripeptide crosslinked tetrapeptide (A2pm->D-ala) (middle of chain) [compartment p] + 0.007917 Two linked disacharide tetrapeptide murein units (uncrosslinked, middle of chain) [compartment p] + 0.002941 Two disacharide linked murein units, tetrapeptide corsslinked tetrapeptide (A2pm->D-ala) (middle of chain) [compartment p] + 6.6e-05 Three disacharide linked murein units (tetrapeptide crosslinked tetrapeptide (A2pm->D-ala) & tetrapeptide corsslinked tetrapeptide (A2pm->D-ala)) (middle of chain) [compartment p] + 0.003522 Sodium [cytosol] + 0.001786 Nicotinamide adenine dinucleotide [cytosol] + 4.4e-05 Nicotinamide adenine dinucleotide - reduced [cytosol] + 0.000111 Nicotinamide adenine dinucleotide phosphate [cytosol] + 0.000335 Nicotinamide adenine dinucleotide phosphate - reduced [cytosol] + 0.010567 Ammonium [cytosol] + 0.002817 Nickel [cytosol] + 0.000251 Phosphatidylethanolamine (ditetradecanoyl, n-C14:0) [cytosol] + 0.007882 Phosphatidylethanolamine (dihexadecanoyl, n-C16:0) [cytosol] + 0.039155 Phosphatidylethanolamine (dihexadec-9enoyl, n-C16:1) [cytosol] + 0.002622 Phosphatidylethanolamine (dioctadecanoyl, n-C18:0) [cytosol] + 0.017845 Phosphatidylethanolamine (dioctadec-11-enoyl, n-C18:1) [cytosol] + 0.000138 Phosphatidylglycerol (ditetradecanoyl, n-C14:0) [cytosol] + 0.004354 Phosphatidylglycerol (dihexadecanoyl, n-C16:0) [cytosol] + 0.021632 Phosphatidylglycerol (dihexadec-9-enoyl, n-C16:1) [cytosol] + 0.001449 Phosphatidylglycerol (dioctadecanoyl, n-C18:0) [cytosol] + 0.009859 Phosphatidylglycerol (dioctadec-11-enoyl, n-C18:1) [cytosol] + 0.191038 L-Phenylalanine [cytosol] + 0.000223 Protoheme [cytosol] + 0.000223 Reduced pyrroloquinoline-quinone [cytosol] + 0.26328 L-Proline [cytosol] + 0.03327 Putrescine [cytosol] + 0.000223 Pyridoxal 5'-phosphate [cytosol] + 0.000223 Pyoverdine P putida specific [extracellular space] + 0.000223 Ubiquinol-8 [cytosol] + 0.000223 Riboflavin [cytosol] + 0.301274 L-Serine [cytosol] + 0.000223 Siroheme [cytosol] + 0.003522 Sulfate [cytosol] + 9.8e-05 Succinyl-CoA [cytosol] + 0.000223 5,6,7,8-Tetrahydrofolate [cytosol] + 0.000223 Tetrahydromonapterin [cytosol] + 0.000223 Thiamine diphosphate [cytosol] + 0.256324 L-Threonine [cytosol] + 0.077592 L-Tryptophan [cytosol] + 0.135921 L-Tyrosine [cytosol] + 5.5e-05 Undecaprenyl diphosphate [cytosol] + 0.143215 UTP [cytosol] + 0.389034 L-Valine [cytosol] + 0.002817 Zinc [cytosol] => 46.7502 ADP [cytosol] + 46.7502 H+ [cytosol] + 46.7467 Phosphate [cytosol] + 0.73868 Diphosphate [cytosol]